Cofactor and Prosthetic Group Biosynthesis in an organism or community that the file does not name
Subsystem of bin.4.permissive (franciscozorrilla/metaGEM), a genome-scale metabolic model of an organism or community that the file does not name. It holds 60 reactions and 11 genes.
The model file names no subsystems; reactions are grouped by the subsystem or pathway that their identifiers have in BiGG, VMH, KEGG or MetaCyc, so a group may be only a fragment of its pathway.

- 4-Hydroxy-L-threonine + ATP => ADP + H+ + O-Phospho-4-hydroxy-L-threonine in the cytosol. 4-Hydroxy-L-threonine kinase (EC 2.7.1), no gene assigned.
- 1-deoxy-D-xylulose 5-phosphate + NAD+ + O-Phospho-4-hydroxy-L-threonine => CO2 + H+ + 2 H2O + NADH + Pyridoxine 5'-phosphate + Phosphate in the cytosol. Pyridoxine 5'-phosphate synthase, encoded by NODE_88_length_7922_cov_4_737384.
- NAD+ + Pyridoxine 5'-phosphate => H+ + NADH + Pyridoxal 5'-phosphate in the cytosol. Pyridoxine 5'-phosphate oxidase (anaerboic, no gene assigned.
- D-Alanine + Pyridoxal 5'-phosphate => Pyridoxamine 5'-phosphate + Pyruvate in the cytosol. D-alanine transaminase, encoded by NODE_36_length_22667_cov_5_181939.
- H2O + Pyridoxamine 5'-phosphate => Phosphate + Pyridoxamine in the cytosol. Hypothetical enyme (EC 3.1.3.74), no gene assigned.
- H2O + O2 + Pyridoxamine 5'-phosphate => Hydrogen peroxide + Ammonium + Pyridoxal 5'-phosphate in the cytosol. Pyridoxamine 5'-phosphate oxidase (EC 1.4.3.5), no gene assigned.
- L-Alanine + Pyridoxal 5'-phosphate => Pyridoxamine 5'-phosphate + Pyruvate in the cytosol. Alanine transaminase, encoded by NODE_36_length_22667_cov_5_181939.
- Glyceraldehyde 3-phosphate + H+ + Pyruvate => CO2 + 1-deoxy-D-xylulose 5-phosphate in the cytosol. 1-deoxy-D-xylulose 5-phosphate synthase (EC 2.2.1.7), encoded by NODE_121_length_3188_cov_2_892755 or NODE_81_length_9479_cov_4_175403.
- 1-deoxy-D-xylulose 5-phosphate + H+ + NADPH => 2-C-methyl-D-erythritol 4-phosphate + NADP+ in the cytosol. 1-deoxy-D-xylulose reductoisomerase (EC 1.1.1.267), encoded by NODE_13_length_41595_cov_4_591960.
- 2-C-methyl-D-erythritol 4-phosphate + CTP + H+ => 4-(cytidine 5'-diphospho)-2-C-methyl-D-erythritol + Diphosphate in the cytosol. 2-C-methyl-D-erythritol 4-phosphate cytidylyltransferase (EC 2.7.7.60), no gene assigned.
- 4-(cytidine 5'-diphospho)-2-C-methyl-D-erythritol + ATP => 2-phospho-4-(cytidine 5'-diphospho)-2-C-methyl-D-erythritol + ADP + H+ in the cytosol. 4-(cytidine 5'-diphospho)-2-C-methyl-D-erythritol kinase (EC 2.7.1.148), no gene assigned.
- 2-phospho-4-(cytidine 5'-diphospho)-2-C-methyl-D-erythritol => 2-C-methyl-D-erythritol 2,4-cyclodiphosphate + CMP in the cytosol. 2-C-methyl-D-erythritol 2,4-cyclodiphosphate synthase (EC 4.6.1.12), no gene assigned.
- 2-C-methyl-D-erythritol 2,4-cyclodiphosphate + NADH => 1-hydroxy-2-methyl-2-(E)-butenyl 4-diphosphate + H2O + NAD+ in the cytosol. 2C-methyl-D-erythritol 2,4 cyclodiphosphate dehydratase, encoded by NODE_13_length_41595_cov_4_591960.
- H+ + 1-hydroxy-2-methyl-2-(E)-butenyl 4-diphosphate + NADH => Dimethylallyl diphosphate + H2O + NAD+ in the cytosol. 1-hydroxy-2-methyl-2-(E)-butenyl 4-diphosphate reductase (dmpp) (EC 1.17.1.2), encoded by NODE_130_length_2400_cov_5_503625.
- Dimethylallyl diphosphate + Isopentenyl diphosphate => Geranyl diphosphate + Diphosphate in the cytosol. Dimethylallyltranstransferase (EC 2.5.1.1), no gene assigned.
- Geranyl diphosphate + Isopentenyl diphosphate => Farnesyl diphosphate + Diphosphate in the cytosol. Geranyltranstransferase (EC 2.5.1.10), no gene assigned.
- Farnesyl diphosphate + H2O + Protoheme => Heme O + Diphosphate in the cytosol. Heme O synthase (EC 2.5.1.-), no gene assigned.
- Farnesyl diphosphate + 5 Isopentenyl diphosphate => All-trans-Octaprenyl diphosphate + 5 Diphosphate in the cytosol. Octaprenyl pyrophosphate synthase (EC 2.5.1.90), no gene assigned.
- 1,4-Dihydroxy-2-naphthoate + H+ + All-trans-Octaprenyl diphosphate => 2-Demethylmenaquinol 8 + CO2 + Diphosphate in the cytosol. 1,4-dihydroxy-2-naphthoate octaprenyltransferase (EC 2.5.1.74), no gene assigned.
- 2-Demethylmenaquinol 8 + S-Adenosyl-L-methionine => S-Adenosyl-L-homocysteine + H+ + Menaquinol 8 in the cytosol. S-adenosylmethione:2-demthylmenaquinole methyltransferase (menaquinone 8) (EC 2.1.1.163), no gene assigned.
- 1,4-Dihydroxy-2-naphthoate + All-trans-Octaprenyl diphosphate => 2-Demethylmenaquinone 8 + CO2 + H+ + Diphosphate in the cytosol. 1,4-dihydroxy-2-naphthoate octaprenyltransferase, no gene assigned.
- Farnesyl diphosphate + 8 Isopentenyl diphosphate => 8 Diphosphate + Undecaprenyl diphosphate in the cytosol. Undecaprenyl diphosphate synthase (EC 2.5.1, 2.5.1.31, 2.5.1.), no gene assigned.
- H+ + 1-hydroxy-2-methyl-2-(E)-butenyl 4-diphosphate + NADH => H2O + Isopentenyl diphosphate + NAD+ in the cytosol. 1-hydroxy-2-methyl-2-(E)-butenyl 4-diphosphate reductase (ipdp) (EC 1.17.1.2), encoded by NODE_130_length_2400_cov_5_503625.
- Dethiobiotin + 2 Sulfur <=> Biotin + Hydrogen sulfide in the cytosol. Biotin synthase (EC 2.8.1.6), no gene assigned.
- D-Ribulose 5-phosphate => 3,4-dihydroxy-2-butanone 4-phosphate + Formate + H+ in the cytosol. 3,4-Dihydroxy-2-butanone-4-phosphate synthase (EC 4.1.99.12), encoded by NODE_52_length_17560_cov_5_195887.
- 4-(1-D-Ribitylamino)-5-aminouracil + 3,4-dihydroxy-2-butanone 4-phosphate => 6,7-Dimethyl-8-(1-D-ribityl)lumazine + 2 H2O + Phosphate in the cytosol. Riboflavin synthase (EC 2.5.1.78), no gene assigned.
- 2 6,7-Dimethyl-8-(1-D-ribityl)lumazine => 4-(1-D-Ribitylamino)-5-aminouracil + Riboflavin in the cytosol. Riboflavin synthase (EC 2.5.1.9), no gene assigned.
- ATP + Riboflavin => ADP + FMN + H+ in the cytosol. Riboflavin kinase (EC 2.7.1.26), no gene assigned.
- ATP + FMN + H+ => FAD + Diphosphate in the cytosol. FMN adenylyltransferase (EC 2.7.7.2), no gene assigned.
- 7,8-Dihydrofolate + H+ + NADPH <=> NADP+ + 5,6,7,8-Tetrahydrofolate in the cytosol. Dihydrofolate reductase (EC 1.5.1.3), no gene assigned.
- ATP + GDP => AMP + H+ + Guanosine 3',5'-bis(diphosphate) in the cytosol. GDP diphosphokinase (EC 2.7.6.5), encoded by NODE_9_length_51229_cov_5_448060.
- H2O + Guanosine 3',5'-bis(diphosphate) => GDP + Diphosphate in the cytosol. Guanosine-3',5'-bis(diphosphate) 3'-diphosphatase (EC 3.1.7.2), no gene assigned.
- Oxidized glutathione + H+ + NADPH <=> 2 Reduced glutathione + NADP+ in the cytosol. Glutathione oxidoreductase (EC 1.8.1.7), no gene assigned.
- GTP + 3 H2O => 2,5-Diamino-6-(ribosylamino)-4-(3H)-pyrimidinone 5'-phosphate + Formate + 2 H+ + Diphosphate in the cytosol. GTP cyclohydrolase II (25drapp) (EC 3.5.4.25), encoded by NODE_52_length_17560_cov_5_195887.
- 2,5-Diamino-6-(ribosylamino)-4-(3H)-pyrimidinone 5'-phosphate + H+ + H2O => 5-Amino-6-(5'-phosphoribosylamino)uracil + Ammonium in the cytosol. Diaminohydroxyphosphoribosylaminopryrimidine deaminase (25drapp) (EC 3.5.4.26), no gene assigned.
- 5-Amino-6-(5'-phosphoribosylamino)uracil + H+ + NADPH => 5-Amino-6-(5'-phosphoribitylamino)uracil + NADP+ in the cytosol. 5-amino-6-(5-phosphoribosylamino)uracil reductase (EC 1.1.1.193), no gene assigned.
- 5-Amino-6-(5'-phosphoribitylamino)uracil + H2O => 4-(1-D-Ribitylamino)-5-aminouracil + Phosphate in the cytosol. Pyrimidine phosphatase (EC 3.1.3.-), no gene assigned.
- ATP + GTP => AMP + Guanosine 3'-diphosphate 5'-triphosphate + H+ in the cytosol. GTP diphosphokinase (EC 2.7.6.5), encoded by NODE_9_length_51229_cov_5_448060.
- Guanosine 3'-diphosphate 5'-triphosphate + H2O => GTP + Diphosphate in the cytosol. Guanosine 3'-diphosphate 5'-triphosphate 3'-diphosphatase (EC 3.1.7.2), no gene assigned.
- ATP + NAD+ => ADP + H+ + NADP+ in the cytosol. NAD kinase (EC 2.7.1.23), no gene assigned.
- ATP + Deamino-NAD+ + Ammonium => AMP + H+ + NAD+ + Diphosphate in the cytosol. NAD synthase (nh3) (EC 6.3.1.5), encoded by NODE_50_length_18215_cov_4_635958.
- O-Succinylbenzoyl-CoA => CoA + 1,4-Dihydroxy-2-naphthoate in the cytosol. Naphthoate synthase (EC 4.1.3.36), no gene assigned.
- ATP + Pyridoxal => ADP + H+ + Pyridoxal 5'-phosphate in the cytosol. Pyridoxal kinase (EC 2.7.1.35), no gene assigned.
- ATP + N Ribosylnicotinamide C11H15N2O5 => ADP + H+ + NMN in the cytosol. Ribosylnicotinamide kinase (EC 2.7.1.22), no gene assigned.
- ATP + H+ + NMN => NAD+ + Diphosphate in the cytosol. Nicotinamide-nucleotide adenylyltransferase (EC 2.7.7.18), encoded by NODE_40_length_21442_cov_4_551971.
- ATP + Thiamin => ADP + H+ + Thiamin monophosphate in the cytosol. Thiamine kinase (EC 2.7.1.89), no gene assigned.
- ATP + Thiamin monophosphate => ADP + Thiamine diphosphate in the cytosol. Thiamine-phosphate kinase (EC 2.7.4.16), no gene assigned.
- Chorismate => 4-Hydroxybenzoate + Pyruvate in the cytosol. Chorismate pyruvate lyase (EC 4.1.3.40), no gene assigned.
- 3-Methyl-2-oxobutanoate + H2O + 5,10-Methylenetetrahydrofolate => 2-Dehydropantoate + 5,6,7,8-Tetrahydrofolate in the cytosol. 3-methyl-2-oxobutanoate hydroxymethyltransferase (EC 2.1.2.11), no gene assigned.
- 2-Dehydropantoate + H+ + NADPH => NADP+ + (R)-Pantoate in the cytosol. 2-dehydropantoate 2-reductase (EC 1.1.1.169), no gene assigned.
- Beta-Alanine + ATP + (R)-Pantoate => AMP + H+ + (R)-Pantothenate + Diphosphate in the cytosol. Pantothenate synthase (EC 6.3.2.1), no gene assigned.
- ATP + (R)-Pantothenate => D-4'-Phosphopantothenate + ADP + H+ in the cytosol. Pantothenate kinase (EC 2.7.1.33), no gene assigned.
- N-((R)-4-Phosphopantothenoyl)-L-cysteine + H+ => CO2 + Pantetheine 4'-phosphate in the cytosol. Phosphopantothenoylcysteine decarboxylase (EC 4.1.1.36), no gene assigned.
- ATP + H+ + Pantetheine 4'-phosphate => Dephospho-CoA + Diphosphate in the cytosol. Pantetheine-phosphate adenylyltransferase (EC 2.7.7.3), no gene assigned.
- ATP + Dephospho-CoA => ADP + CoA + H+ in the cytosol. Dephospho-CoA kinase (EC 2.7.1.24), no gene assigned.
- 5'-Deoxyadenosine + H2O => 5'-deoxyribose + Adenine in the cytosol. 5'-deoxyadenosine nuclosidase, no gene assigned.
- [2Fe-2S] iron-sulfur cluster + S-Adenosyl-L-methionine + Dethiobiotin => [2Fe-1S] desulfurated iron-sulfur cluster + Biotin + 5'-Deoxyadenosine + H+ + L-Methionine in the cytosol. Biotin synthase, no gene assigned.
- [2Fe-1S] desulfurated iron-sulfur cluster + IscS with bound sulfur + IscU scaffold protein => 4 H+ + IscS sulfur acceptor protein + IscU with bound [2Fe-2S] cluster in the cytosol. ISC [2Fe-2S] regeneration, encoded by NODE_25_length_32087_cov_5_075268.
- L-Cysteine + IscS sulfur acceptor protein => L-Alanine + IscS with bound sulfur in the cytosol. ISC Cysteine desulfuration, encoded by NODE_25_length_32087_cov_5_075268.
- 4 H+ + IscU with bound [2Fe-2S] cluster => [2Fe-2S] iron-sulfur cluster + IscU scaffold protein in the cytosol. ISC [2Fe-2S] Transfer, encoded by NODE_25_length_32087_cov_5_075268.